AGORA2 Shigella flexneri SFJ17B: Transport, periplasmatic (part 1 of 5)
Organism: Shigella flexneri SFJ17B
1044 reactions.

1. 1-hydroxy S-ibuprofen-glucuronide diffusion extracellular to periplasm
   1-hydroxy S-ibuprofen-glucuronide [extracellular space] <-> 1-hydroxy S-ibuprofen-glucuronide [periplasm]

2. Glucuronate transport in via proton symport (in),1-hydroxy S-ibuprofen-glucuronide, periplasmatic
   1-hydroxy S-ibuprofen-glucuronide [periplasm] + H+ [periplasm] -> 1-hydroxy S-ibuprofen-glucuronide [cytosol] + H+ [cytosol]

3. beta-glucuronidase reaction product export,1-hydroxy S-ibuprofen, periplasmatic
   1-hydroxy S-ibuprofen [cytosol] -> 1-hydroxy S-ibuprofen [periplasm]

4. 1-hydroxy S-ibuprofen diffusion extracellular to periplasm
   1-hydroxy S-ibuprofen [extracellular space] <-> 1-hydroxy S-ibuprofen [periplasm]

5. 1-OH-midazolam-glucuronide diffusion extracellular to periplasm
   1-OH-midazolam-glucuronide [extracellular space] <-> 1-OH-midazolam-glucuronide [periplasm]

6. Glucuronate transport in via proton symport 1-OH-midazolam-glucuronide, periplasmatic
   1-OH-midazolam-glucuronide [periplasm] + H+ [periplasm] -> 1-OH-midazolam-glucuronide [cytosol] + H+ [cytosol]

7. beta-glucuronidase reaction product export 1-OH-midazolam, periplasmatic
   1-OH-midazolam [cytosol] -> 1-OH-midazolam [periplasm]

8. 1-OH-midazolam diffusion extracellular to periplasm
   1-OH-midazolam [extracellular space] <-> 1-OH-midazolam [periplasm]

9. 2-Demethylmenaquinone 8 diffusion extracellular to periplasm
   2-Demethylmenaquinone 8 [extracellular space] <-> 2-Demethylmenaquinone 8 [periplasm]

10. 2-Demethylmenaquinone 8 uptake via ABC transporter, periplasmatic
   2-Demethylmenaquinone 8 [periplasm] + ATP [cytosol] + H2O [cytosol] -> 2-Demethylmenaquinone 8 [cytosol] + ADP [cytosol] + H+ [cytosol] + phosphate [cytosol]

11. 2-hydroxy-atorvastatin-acyl-glucuronide diffusion extracellular to periplasm
   2-hydroxy-atorvastatin-acyl-glucuronide [extracellular space] <-> 2-hydroxy-atorvastatin-acyl-glucuronide [periplasm]

12. Glucuronate transport in via proton symport 2-hydroxy-atorvastatin-acyl-glucuronide, periplasmatic
   2-hydroxy-atorvastatin-acyl-glucuronide [periplasm] + H+ [periplasm] -> 2-hydroxy-atorvastatin-acyl-glucuronide [cytosol] + H+ [cytosol]

13. beta-glucuronidase reaction product export 2-hydroxy-atorvastatin-acid / ortho-hydroxy-atorvastatin acid, periplasmatic
   2-hydroxy-atorvastatin-acid / ortho-hydroxy-atorvastatin acid [cytosol] -> 2-hydroxy-atorvastatin-acid / ortho-hydroxy-atorvastatin acid [periplasm]

14. 2-hydroxy-atorvastatin-acid / ortho-hydroxy-atorvastatin acid diffusion extracellular to periplasm
   2-hydroxy-atorvastatin-acid / ortho-hydroxy-atorvastatin acid [extracellular space] <-> 2-hydroxy-atorvastatin-acid / ortho-hydroxy-atorvastatin acid [periplasm]

15. 2-hydroxy-atorvastatin-lactone-glucuronide diffusion extracellular to periplasm
   2-hydroxy-atorvastatin-lactone-glucuronide [extracellular space] <-> 2-hydroxy-atorvastatin-lactone-glucuronide [periplasm]

16. Glucuronate transport in via proton symport 2-hydroxy-atorvastatin-lactone-glucuronide, periplasmatic
   2-hydroxy-atorvastatin-lactone-glucuronide [periplasm] + H+ [periplasm] -> 2-hydroxy-atorvastatin-lactone-glucuronide [cytosol] + H+ [cytosol]

17. beta-glucuronidase reaction product export 2-hydroxy-atorvastatin-lactone / ortho-hydroxy-atorvastatin lactone, periplasmatic
   2-hydroxy-atorvastatin-lactone / ortho-hydroxy-atorvastatin lactone [cytosol] -> 2-hydroxy-atorvastatin-lactone / ortho-hydroxy-atorvastatin lactone [periplasm]

18. 2-hydroxy-atorvastatin-lactone / ortho-hydroxy-atorvastatin lactone diffusion extracellular to periplasm
   2-hydroxy-atorvastatin-lactone / ortho-hydroxy-atorvastatin lactone [extracellular space] <-> 2-hydroxy-atorvastatin-lactone / ortho-hydroxy-atorvastatin lactone [periplasm]

19. 2-hydroxy S-ibuprofen-glucuronide diffusion extracellular to periplasm
   2-hydroxy S-ibuprofen-glucuronide [extracellular space] <-> 2-hydroxy S-ibuprofen-glucuronide [periplasm]

20. Glucuronate transport in via proton symport (in),2-hydroxy S-ibuprofen-glucuronide, periplasmatic
   2-hydroxy S-ibuprofen-glucuronide [periplasm] + H+ [periplasm] -> 2-hydroxy S-ibuprofen-glucuronide [cytosol] + H+ [cytosol]

21. beta-glucuronidase reaction product export,2-hydroxy-S-ibuprofen, periplasmatic
   2-hydroxy-S-ibuprofen [cytosol] -> 2-hydroxy-S-ibuprofen [periplasm]

22. 2-hydroxy-S-ibuprofen diffusion extracellular to periplasm
   2-hydroxy-S-ibuprofen [extracellular space] <-> 2-hydroxy-S-ibuprofen [periplasm]

23. 2-Hydroxy Carbamazepine Glucuronide diffusion extracellular to periplasm
   2-Hydroxy Carbamazepine Glucuronide [extracellular space] <-> 2-Hydroxy Carbamazepine Glucuronide [periplasm]

24. Glucuronate transport in via proton symport 2-Hydroxy Carbamazepine Glucuronide, periplasmatic
   2-Hydroxy Carbamazepine Glucuronide [periplasm] + H+ [periplasm] -> 2-Hydroxy Carbamazepine Glucuronide [cytosol] + H+ [cytosol]

25. beta-glucuronidase reaction product export 2-Hydroxycarbamazepine, periplasmatic
   2-Hydroxycarbamazepine [cytosol] -> 2-Hydroxycarbamazepine [periplasm]

26. 2-Hydroxycarbamazepine diffusion extracellular to periplasm
   2-Hydroxycarbamazepine [extracellular space] <-> 2-Hydroxycarbamazepine [periplasm]

27. 2-Hydroxymetronidazole Glucuronide diffusion extracellular to periplasm
   2-Hydroxymetronidazole Glucuronide [extracellular space] <-> 2-Hydroxymetronidazole Glucuronide [periplasm]

28. Glucuronate transport in via proton symport 2-Hydroxymetronidazole Glucuronide, periplasmatic
   2-Hydroxymetronidazole Glucuronide [periplasm] + H+ [periplasm] -> 2-Hydroxymetronidazole Glucuronide [cytosol] + H+ [cytosol]

29. beta-glucuronidase reaction product export 2-Hydroxymetronidazole, periplasmatic
   2-Hydroxymetronidazole [cytosol] -> 2-Hydroxymetronidazole [periplasm]

30. 2-Hydroxymetronidazole diffusion extracellular to periplasm
   2-Hydroxymetronidazole [extracellular space] <-> 2-Hydroxymetronidazole [periplasm]

31. (3,4-dihydroxyphenyl)acetate diffusion extracellular to periplasm
   (3,4-dihydroxyphenyl)acetate [extracellular space] <-> (3,4-dihydroxyphenyl)acetate [periplasm]

32. (3,4-dihydroxyphenyl)acetate transport in via proton symport reversible, periplasmatic
   (3,4-dihydroxyphenyl)acetate [periplasm] + H+ [periplasm] <-> (3,4-dihydroxyphenyl)acetate [cytosol] + H+ [cytosol]

33. L-dopa diffusion extracellular to periplasm
   L-dopa [extracellular space] <-> L-dopa [periplasm]

34. L-Dopa/Dopamine antiport, periplasmatic
   L-dopa [periplasm] + Dopamine [cytosol] <-> L-dopa [cytosol] + Dopamine [periplasm]

35. Dopamine diffusion extracellular to periplasm
   Dopamine [extracellular space] <-> Dopamine [periplasm]

36. 3-hydroxy S-ibuprofen-glucuronide diffusion extracellular to periplasm
   3-hydroxy S-ibuprofen-glucuronide [extracellular space] <-> 3-hydroxy S-ibuprofen-glucuronide [periplasm]

37. Glucuronate transport in via proton symport (in),3-hydroxy S-ibuprofen-glucuronide, periplasmatic
   3-hydroxy S-ibuprofen-glucuronide [periplasm] + H+ [periplasm] -> 3-hydroxy S-ibuprofen-glucuronide [cytosol] + H+ [cytosol]

38. beta-glucuronidase reaction product export,3-hydroxy S-ibuprofen, periplasmatic
   3-hydroxy S-ibuprofen [cytosol] -> 3-hydroxy S-ibuprofen [periplasm]

39. 3-hydroxy S-ibuprofen diffusion extracellular to periplasm
   3-hydroxy S-ibuprofen [extracellular space] <-> 3-hydroxy S-ibuprofen [periplasm]

40. beta-glucuronidase reaction product export 3-methoxy-acetaminophen, periplasmatic
   3-methoxy-acetaminophen [cytosol] -> 3-methoxy-acetaminophen [periplasm]

41. 3-methoxy-acetaminophen diffusion extracellular to periplasm
   3-methoxy-acetaminophen [extracellular space] <-> 3-methoxy-acetaminophen [periplasm]

42. 3-Hydroxy Carbamazepine Glucuronide diffusion extracellular to periplasm
   3-Hydroxy Carbamazepine Glucuronide [extracellular space] <-> 3-Hydroxy Carbamazepine Glucuronide [periplasm]

43. Glucuronate transport in via proton symport 3-Hydroxy Carbamazepine Glucuronide, periplasmatic
   3-Hydroxy Carbamazepine Glucuronide [periplasm] + H+ [periplasm] -> 3-Hydroxy Carbamazepine Glucuronide [cytosol] + H+ [cytosol]

44. beta-glucuronidase reaction product export 3-Hydroxycarbamazepine, periplasmatic
   3-Hydroxycarbamazepine [cytosol] -> 3-Hydroxycarbamazepine [periplasm]

45. 3-Hydroxycarbamazepine diffusion extracellular to periplasm
   3-Hydroxycarbamazepine [extracellular space] <-> 3-Hydroxycarbamazepine [periplasm]

46. 3-Hydroxydesloratadine Glucuronide diffusion extracellular to periplasm
   3-Hydroxydesloratadine Glucuronide [extracellular space] <-> 3-Hydroxydesloratadine Glucuronide [periplasm]

47. Glucuronate transport in via proton symport 3-Hydroxydesloratadine Glucuronide, periplasmatic
   3-Hydroxydesloratadine Glucuronide [periplasm] + H+ [periplasm] -> 3-Hydroxydesloratadine Glucuronide [cytosol] + H+ [cytosol]

48. beta-glucuronidase reaction product export 3-Hydroxydesloratadine, periplasmatic
   3-Hydroxydesloratadine [cytosol] -> 3-Hydroxydesloratadine [periplasm]

49. 3-Hydroxydesloratadine diffusion extracellular to periplasm
   3-Hydroxydesloratadine [extracellular space] <-> 3-Hydroxydesloratadine [periplasm]

50. 3-Hydroxy N-Desethylamiodarone Glucuronide (3-Hydroxy_MDEA_Glc) (M15) diffusion extracellular to periplasm
   3-Hydroxy N-Desethylamiodarone Glucuronide (3-Hydroxy_MDEA_Glc) (M15) [extracellular space] <-> 3-Hydroxy N-Desethylamiodarone Glucuronide (3-Hydroxy_MDEA_Glc) (M15) [periplasm]

51. Glucuronate transport in via proton symport 3-Hydroxy N-Desethylamiodarone Glucuronide (3-Hydroxy_MDEA_Glc) (M15), periplasmatic
   3-Hydroxy N-Desethylamiodarone Glucuronide (3-Hydroxy_MDEA_Glc) (M15) [periplasm] + H+ [periplasm] -> 3-Hydroxy N-Desethylamiodarone Glucuronide (3-Hydroxy_MDEA_Glc) (M15) [cytosol] + H+ [cytosol]

52. beta-glucuronidase reaction product export 3-Hydroxy N-Desethylamiodarone (3-Hydroxy_MDEA) (M8), periplasmatic
   3-Hydroxy N-Desethylamiodarone (3-Hydroxy_MDEA) (M8) [cytosol] -> 3-Hydroxy N-Desethylamiodarone (3-Hydroxy_MDEA) (M8) [periplasm]

53. 3-Hydroxy N-Desethylamiodarone (3-Hydroxy_MDEA) (M8) diffusion extracellular to periplasm
   3-Hydroxy N-Desethylamiodarone (3-Hydroxy_MDEA) (M8) [extracellular space] <-> 3-Hydroxy N-Desethylamiodarone (3-Hydroxy_MDEA) (M8) [periplasm]

54. 3-Hydroxymorphinan O-Glucuronide diffusion extracellular to periplasm
   3-Hydroxymorphinan O-Glucuronide [extracellular space] <-> 3-Hydroxymorphinan O-Glucuronide [periplasm]

55. Glucuronate transport in via proton symport 3-Hydroxymorphinan O-Glucuronide, periplasmatic
   3-Hydroxymorphinan O-Glucuronide [periplasm] + H+ [periplasm] -> 3-Hydroxymorphinan O-Glucuronide [cytosol] + H+ [cytosol]

56. beta-glucuronidase reaction product export 3-Hydroxymorphinan, periplasmatic
   3-Hydroxymorphinan [cytosol] -> 3-Hydroxymorphinan [periplasm]

57. 3-Hydroxymorphinan diffusion extracellular to periplasm
   3-Hydroxymorphinan [extracellular space] <-> 3-Hydroxymorphinan [periplasm]

58. 4-Aminobutanoate diffusion extracellular to periplasm
   4-Aminobutanoate [extracellular space] <-> 4-Aminobutanoate [periplasm]

59. 4-aminobutyrate reversible transport in via proton symport, irreversible, periplasmatic
   4-Aminobutanoate [periplasm] + H+ [periplasm] -> 4-Aminobutanoate [cytosol] + H+ [cytosol]

60. 4-aminobutyrate/glutamate antiport, periplasmatic
   4-Aminobutanoate [cytosol] + L-glutamate [periplasm] <-> 4-Aminobutanoate [periplasm] + L-glutamate [cytosol]

61. 4-Dehydroxytempol 1-O-Glucuronide diffusion extracellular to periplasm
   4-Dehydroxytempol 1-O-Glucuronide [extracellular space] <-> 4-Dehydroxytempol 1-O-Glucuronide [periplasm]

62. Glucuronate transport in via proton symport 4-Dehydroxytempol 1-O-Glucuronide, periplasmatic
   4-Dehydroxytempol 1-O-Glucuronide [periplasm] + H+ [periplasm] -> 4-Dehydroxytempol 1-O-Glucuronide [cytosol] + H+ [cytosol]

63. beta-glucuronidase reaction product export 4-Dehydroxytempol, periplasmatic
   4-Dehydroxytempol [cytosol] -> 4-Dehydroxytempol [periplasm]

64. 4-Dehydroxytempol diffusion extracellular to periplasm
   4-Dehydroxytempol [extracellular space] <-> 4-Dehydroxytempol [periplasm]

65. 4-OH-midazolam-glucuronide diffusion extracellular to periplasm
   4-OH-midazolam-glucuronide [extracellular space] <-> 4-OH-midazolam-glucuronide [periplasm]

66. Glucuronate transport in via proton symport 4-OH-midazolam-glucuronide, periplasmatic
   4-OH-midazolam-glucuronide [periplasm] + H+ [periplasm] -> 4-OH-midazolam-glucuronide [cytosol] + H+ [cytosol]

67. beta-glucuronidase reaction product export 4-OH-midazolam, periplasmatic
   4-OH-midazolam [cytosol] -> 4-OH-midazolam [periplasm]

68. 4-OH-midazolam diffusion extracellular to periplasm
   4-OH-midazolam [extracellular space] <-> 4-OH-midazolam [periplasm]

69. 4-Hydroxydiclofenac Glucuronide diffusion extracellular to periplasm
   4-Hydroxydiclofenac Glucuronide [extracellular space] <-> 4-Hydroxydiclofenac Glucuronide [periplasm]

70. Glucuronate transport in via proton symport 4-Hydroxydiclofenac Glucuronide, periplasmatic
   4-Hydroxydiclofenac Glucuronide [periplasm] + H+ [periplasm] -> 4-Hydroxydiclofenac Glucuronide [cytosol] + H+ [cytosol]

71. beta-glucuronidase reaction product export 4-Hydroxydiclofenac, periplasmatic
   4-Hydroxydiclofenac [cytosol] -> 4-Hydroxydiclofenac [periplasm]

72. 4-Hydroxydiclofenac diffusion extracellular to periplasm
   4-Hydroxydiclofenac [extracellular space] <-> 4-Hydroxydiclofenac [periplasm]

73. 4-Hydroxybenzyl Ketoprofen Glucuronide diffusion extracellular to periplasm
   4-Hydroxybenzyl Ketoprofen Glucuronide [extracellular space] <-> 4-Hydroxybenzyl Ketoprofen Glucuronide [periplasm]

74. Glucuronate transport in via proton symport 4-Hydroxybenzyl Ketoprofen Glucuronide, periplasmatic
   4-Hydroxybenzyl Ketoprofen Glucuronide [periplasm] + H+ [periplasm] -> 4-Hydroxybenzyl Ketoprofen Glucuronide [cytosol] + H+ [cytosol]

75. beta-glucuronidase reaction product export 4-Hydroxybenzyl Ketoprofen, periplasmatic
   4-Hydroxybenzyl Ketoprofen [cytosol] -> 4-Hydroxybenzyl Ketoprofen [periplasm]

76. 4-Hydroxybenzyl Ketoprofen diffusion extracellular to periplasm
   4-Hydroxybenzyl Ketoprofen [extracellular space] <-> 4-Hydroxybenzyl Ketoprofen [periplasm]

77. 4-Hydroxy Levamisole Glucuronide diffusion extracellular to periplasm
   4-Hydroxy Levamisole Glucuronide [extracellular space] <-> 4-Hydroxy Levamisole Glucuronide [periplasm]

78. Glucuronate transport in via proton symport 4-Hydroxy Levamisole Glucuronide, periplasmatic
   4-Hydroxy Levamisole Glucuronide [periplasm] + H+ [periplasm] -> 4-Hydroxy Levamisole Glucuronide [cytosol] + H+ [cytosol]

79. beta-glucuronidase reaction product export 4-Hydroxy Levamisole (M1), periplasmatic
   4-Hydroxy Levamisole (M1) [cytosol] -> 4-Hydroxy Levamisole (M1) [periplasm]

80. 4-Hydroxy Levamisole (M1) diffusion extracellular to periplasm
   4-Hydroxy Levamisole (M1) [extracellular space] <-> 4-Hydroxy Levamisole (M1) [periplasm]

81. 4-Hydroxymethamphetamine Glucuronide diffusion extracellular to periplasm
   4-Hydroxymethamphetamine Glucuronide [extracellular space] <-> 4-Hydroxymethamphetamine Glucuronide [periplasm]

82. Glucuronate transport in via proton symport 4-Hydroxymethamphetamine Glucuronide, periplasmatic
   4-Hydroxymethamphetamine Glucuronide [periplasm] + H+ [periplasm] -> 4-Hydroxymethamphetamine Glucuronide [cytosol] + H+ [cytosol]

83. beta-glucuronidase reaction product export 4-Hydroxymethamphetamine, periplasmatic
   4-Hydroxymethamphetamine [cytosol] -> 4-Hydroxymethamphetamine [periplasm]

84. 4-Hydroxymethamphetamine diffusion extracellular to periplasm
   4-Hydroxymethamphetamine [extracellular space] <-> 4-Hydroxymethamphetamine [periplasm]

85. 4-Hydroxypropranolol Glucuronide diffusion extracellular to periplasm
   4-Hydroxypropranolol Glucuronide [extracellular space] <-> 4-Hydroxypropranolol Glucuronide [periplasm]

86. Glucuronate transport in via proton symport 4-Hydroxypropranolol Glucuronide, periplasmatic
   4-Hydroxypropranolol Glucuronide [periplasm] + H+ [periplasm] -> 4-Hydroxypropranolol Glucuronide [cytosol] + H+ [cytosol]

87. beta-glucuronidase reaction product export 4-Hydroxypropanolol, periplasmatic
   4-Hydroxypropanolol [cytosol] -> 4-Hydroxypropanolol [periplasm]

88. 4-Hydroxypropanolol diffusion extracellular to periplasm
   4-Hydroxypropanolol [extracellular space] <-> 4-Hydroxypropanolol [periplasm]

89. 4-Hydroxy Triazolam Glucuronide diffusion extracellular to periplasm
   4-Hydroxy Triazolam Glucuronide [extracellular space] <-> 4-Hydroxy Triazolam Glucuronide [periplasm]

90. Glucuronate transport in via proton symport 4-Hydroxy Triazolam Glucuronide, periplasmatic
   4-Hydroxy Triazolam Glucuronide [periplasm] + H+ [periplasm] -> 4-Hydroxy Triazolam Glucuronide [cytosol] + H+ [cytosol]

91. beta-glucuronidase reaction product export 4-Hydroxytriazolam, periplasmatic
   4-Hydroxytriazolam [cytosol] -> 4-Hydroxytriazolam [periplasm]

92. 4-Hydroxytriazolam diffusion extracellular to periplasm
   4-Hydroxytriazolam [extracellular space] <-> 4-Hydroxytriazolam [periplasm]

93. 4-Hydroxyvoriconazole Glucuronide diffusion extracellular to periplasm
   4-Hydroxyvoriconazole Glucuronide [extracellular space] <-> 4-Hydroxyvoriconazole Glucuronide [periplasm]

94. Glucuronate transport in via proton symport 4-Hydroxyvoriconazole Glucuronide, periplasmatic
   4-Hydroxyvoriconazole Glucuronide [periplasm] + H+ [periplasm] -> 4-Hydroxyvoriconazole Glucuronide [cytosol] + H+ [cytosol]

95. beta-glucuronidase reaction product export 4-Hydroxyvoriconazole, periplasmatic
   4-Hydroxyvoriconazole [cytosol] -> 4-Hydroxyvoriconazole [periplasm]

96. 4-Hydroxyvoriconazole diffusion extracellular to periplasm
   4-Hydroxyvoriconazole [extracellular space] <-> 4-Hydroxyvoriconazole [periplasm]

97. 5-Fluorouracil diffusion extracellular to periplasm
   5-Fluorouracil [extracellular space] <-> 5-Fluorouracil [periplasm]

98. 5-Fluorouracil transport via Faciliated Diffusion, periplasmatic
   5-Fluorouracil [periplasm] <-> 5-Fluorouracil [cytosol]

99. 5-hydroxy-fluvastatin-glucuronide diffusion extracellular to periplasm
   5-hydroxy-fluvastatin-glucuronide [extracellular space] <-> 5-hydroxy-fluvastatin-glucuronide [periplasm]

100. Glucuronate transport in via proton symport 5-hydroxy-fluvastatin-glucuronide, periplasmatic
   5-hydroxy-fluvastatin-glucuronide [periplasm] + H+ [periplasm] -> 5-hydroxy-fluvastatin-glucuronide [cytosol] + H+ [cytosol]

101. beta-glucuronidase reaction product export 5-hydroxy-fluvastatin, periplasmatic
   5-hydroxy-fluvastatin [cytosol] -> 5-hydroxy-fluvastatin [periplasm]

102. 5-hydroxy-fluvastatin diffusion extracellular to periplasm
   5-hydroxy-fluvastatin [extracellular space] <-> 5-hydroxy-fluvastatin [periplasm]

103. 5-Hydroxy-Sulfapyridine-O-Glucuronide diffusion extracellular to periplasm
   5-Hydroxy-Sulfapyridine-O-Glucuronide [extracellular space] <-> 5-Hydroxy-Sulfapyridine-O-Glucuronide [periplasm]

104. Glucuronate transport in via proton symport 5-Hydroxy-Sulfapyridine-O-Glucuronide, periplasmatic
   5-Hydroxy-Sulfapyridine-O-Glucuronide [periplasm] + H+ [periplasm] -> 5-Hydroxy-Sulfapyridine-O-Glucuronide [cytosol] + H+ [cytosol]

105. beta-glucuronidase reaction product export 5-Hydroxy-Sulfapyridine, periplasmatic
   5-Hydroxy-Sulfapyridine [cytosol] -> 5-Hydroxy-Sulfapyridine [periplasm]

106. 5-Hydroxy-Sulfapyridine diffusion extracellular to periplasm
   5-Hydroxy-Sulfapyridine [extracellular space] <-> 5-Hydroxy-Sulfapyridine [periplasm]

107. 6-beta-OH-gliclazide-glucuronide diffusion extracellular to periplasm
   6-beta-OH-gliclazide-glucuronide [extracellular space] <-> 6-beta-OH-gliclazide-glucuronide [periplasm]

108. Glucuronate transport in via proton symport 6-beta-OH-gliclazide-glucuronide, periplasmatic
   6-beta-OH-gliclazide-glucuronide [periplasm] + H+ [periplasm] -> 6-beta-OH-gliclazide-glucuronide [cytosol] + H+ [cytosol]

109. beta-glucuronidase reaction product export 6-beta-OH-gliclazide, periplasmatic
   6-beta-OH-gliclazide [cytosol] -> 6-beta-OH-gliclazide [periplasm]

110. 6-beta-OH-gliclazide diffusion extracellular to periplasm
   6-beta-OH-gliclazide [extracellular space] <-> 6-beta-OH-gliclazide [periplasm]

111. 6-hydroxy-fluvastatin-glucuronide diffusion extracellular to periplasm
   6-hydroxy-fluvastatin-glucuronide [extracellular space] <-> 6-hydroxy-fluvastatin-glucuronide [periplasm]

112. Glucuronate transport in via proton symport 6-hydroxy-fluvastatin-glucuronide, periplasmatic
   6-hydroxy-fluvastatin-glucuronide [periplasm] + H+ [periplasm] -> 6-hydroxy-fluvastatin-glucuronide [cytosol] + H+ [cytosol]

113. beta-glucuronidase reaction product export 6-hydroxy-fluvastatin, periplasmatic
   6-hydroxy-fluvastatin [cytosol] -> 6-hydroxy-fluvastatin [periplasm]

114. 6-hydroxy-fluvastatin diffusion extracellular to periplasm
   6-hydroxy-fluvastatin [extracellular space] <-> 6-hydroxy-fluvastatin [periplasm]

115. 7-Aminoclonazepam diffusion extracellular to periplasm
   7-Aminoclonazepam [extracellular space] <-> 7-Aminoclonazepam [periplasm]

116. 7-beta-OH-gliclazide-glucuronide diffusion extracellular to periplasm
   7-beta-OH-gliclazide-glucuronide [extracellular space] <-> 7-beta-OH-gliclazide-glucuronide [periplasm]

117. Glucuronate transport in via proton symport (in),7-beta-OH-gliclazide-glucuronide, periplasmatic
   7-beta-OH-gliclazide-glucuronide [periplasm] + H+ [periplasm] -> 7-beta-OH-gliclazide-glucuronide [cytosol] + H+ [cytosol]

118. beta-glucuronidase reaction product export,7-beta-OH-gliclazide, periplasmatic
   7-beta-OH-gliclazide [cytosol] -> 7-beta-OH-gliclazide [periplasm]

119. 7-beta-OH-gliclazide diffusion extracellular to periplasm
   7-beta-OH-gliclazide [extracellular space] <-> 7-beta-OH-gliclazide [periplasm]

120. 7-hydroxy-Efavirenz Glucuronide diffusion extracellular to periplasm
   7-hydroxy-Efavirenz Glucuronide [extracellular space] <-> 7-hydroxy-Efavirenz Glucuronide [periplasm]

121. Glucuronate transport in via proton symport 7-hydroxy-Efavirenz Glucuronide, periplasmatic
   7-hydroxy-Efavirenz Glucuronide [periplasm] + H+ [periplasm] -> 7-hydroxy-Efavirenz Glucuronide [cytosol] + H+ [cytosol]

122. beta-glucuronidase reaction product export 7-hydroxy-Efavirenz, periplasmatic
   7-hydroxy-Efavirenz [cytosol] -> 7-hydroxy-Efavirenz [periplasm]

123. 7-hydroxy-Efavirenz diffusion extracellular to periplasm
   7-hydroxy-Efavirenz [extracellular space] <-> 7-hydroxy-Efavirenz [periplasm]

124. 8,14-Dihydroxyefavirenz Glucuronide diffusion extracellular to periplasm
   8,14-Dihydroxyefavirenz Glucuronide [extracellular space] <-> 8,14-Dihydroxyefavirenz Glucuronide [periplasm]

125. Glucuronate transport in via proton symport 8 14-Dihydroxyefavirenz Glucuronide, periplasmatic
   8,14-Dihydroxyefavirenz Glucuronide [periplasm] + H+ [periplasm] -> 8,14-Dihydroxyefavirenz Glucuronide [cytosol] + H+ [cytosol]

126. beta-glucuronidase reaction product export 8 14-Dihydroxyefavirenz, periplasmatic
   8,14-Dihydroxyefavirenz [cytosol] -> 8,14-Dihydroxyefavirenz [periplasm]

127. 8,14-Dihydroxyefavirenz diffusion extracellular to periplasm
   8,14-Dihydroxyefavirenz [extracellular space] <-> 8,14-Dihydroxyefavirenz [periplasm]

128. 8-hydroxy-Efavirenz Glucuronide diffusion extracellular to periplasm
   8-hydroxy-Efavirenz Glucuronide [extracellular space] <-> 8-hydroxy-Efavirenz Glucuronide [periplasm]

129. Glucuronate transport in via proton symport 8-hydroxy-Efavirenz Glucuronide, periplasmatic
   8-hydroxy-Efavirenz Glucuronide [periplasm] + H+ [periplasm] -> 8-hydroxy-Efavirenz Glucuronide [cytosol] + H+ [cytosol]

130. beta-glucuronidase reaction product export 8-hydroxy-Efavirenz, periplasmatic
   8-hydroxy-Efavirenz [cytosol] -> 8-hydroxy-Efavirenz [periplasm]

131. 8-hydroxy-Efavirenz diffusion extracellular to periplasm
   8-hydroxy-Efavirenz [extracellular space] <-> 8-hydroxy-Efavirenz [periplasm]

132. acetaldehyde diffusion extracellular to periplasm
   Acetaldehyde [extracellular space] <-> Acetaldehyde [periplasm]

133. Acetaldehyde Reversible Transport, periplasmatic
   Acetaldehyde [periplasm] <-> Acetaldehyde [cytosol]

134. N-acetyl-D-glucosamine diffusion extracellular to periplasm
   N-acetyl-D-glucosamine [extracellular space] <-> N-acetyl-D-glucosamine [periplasm]

135. N-Acetyl-D-glucosamine transport via PEP:Pyr PTS, periplasmatic
   N-acetyl-D-glucosamine [periplasm] + Phosphoenolpyruvate [cytosol] -> N-acetyl-D-glucosamine 6-phosphate(2-) [cytosol] + Pyruvate [cytosol]

136. Acetaminophen glucuronide diffusion extracellular to periplasm
   Acetaminophen glucuronide [extracellular space] <-> Acetaminophen glucuronide [periplasm]

137. Glucuronate transport in via proton symport Acetaminophen glucuronide, periplasmatic
   Acetaminophen glucuronide [periplasm] + H+ [periplasm] -> Acetaminophen glucuronide [cytosol] + H+ [cytosol]

138. Acetaminophen Glucuronide diffusion extracellular to periplasm
   Acetaminophen Glucuronide [extracellular space] <-> Acetaminophen Glucuronide [periplasm]

139. Glucuronate transport in via proton symport Acetaminophen Glucuronide, periplasmatic
   Acetaminophen Glucuronide [periplasm] + H+ [periplasm] -> Acetaminophen Glucuronide [cytosol] + H+ [cytosol]

140. beta-glucuronidase reaction product export Acetaminophen, periplasmatic
   acetaminophen/ paracetamol [cytosol] -> acetaminophen/ paracetamol [periplasm]

141. acetaminophen/ paracetamol diffusion extracellular to periplasm
   acetaminophen/ paracetamol [extracellular space] <-> acetaminophen/ paracetamol [periplasm]

142. N-acetylneuraminate diffusion extracellular to periplasm
   N-acetylneuraminate [extracellular space] <-> N-acetylneuraminate [periplasm]

143. N-acetylneuraminic acid uptake via ABC transporter, periplasmatic
   N-acetylneuraminate [periplasm] + ATP [cytosol] + H2O [cytosol] -> N-acetylneuraminate [cytosol] + ADP [cytosol] + H+ [cytosol] + phosphate [cytosol]

144. Acetyl 4-Aminobenzoylglycine Glucuronide diffusion extracellular to periplasm
   Acetyl 4-Aminobenzoylglycine Glucuronide [extracellular space] <-> Acetyl 4-Aminobenzoylglycine Glucuronide [periplasm]

145. Glucuronate transport in via proton symport Acetyl 4-Aminobenzoylglycine Glucuronide, periplasmatic
   Acetyl 4-Aminobenzoylglycine Glucuronide [periplasm] + H+ [periplasm] -> Acetyl 4-Aminobenzoylglycine Glucuronide [cytosol] + H+ [cytosol]

146. beta-glucuronidase reaction product export Acetyl 4-Aminobenzoylglycine, periplasmatic
   Acetyl 4-Aminobenzoylglycine [cytosol] -> Acetyl 4-Aminobenzoylglycine [periplasm]

147. Acetyl 4-Aminobenzoylglycine diffusion extracellular to periplasm
   Acetyl 4-Aminobenzoylglycine [extracellular space] <-> Acetyl 4-Aminobenzoylglycine [periplasm]

148. acetate diffusion extracellular to periplasm
   Acetate [extracellular space] <-> Acetate [periplasm]

149. acetate transporter, periplasmatic
   Acetate [periplasm] <-> Acetate [cytosol]

150. Adenine diffusion extracellular to periplasm
   Adenine [extracellular space] <-> Adenine [periplasm]

151. Adenosine diffusion extracellular to periplasm
   Adenosine [extracellular space] <-> Adenosine [periplasm]

152. Adenosine Transport Cnt3, periplasmatic
   Adenosine [periplasm] + H+ [periplasm] <-> Adenosine [cytosol] + H+ [cytosol]

153. Adenosylcobalamin diffusion extracellular to periplasm
   Adenosylcobalamin [extracellular space] <-> Adenosylcobalamin [periplasm]

154. Adenosylcobalamin transport via ABC system, periplasmatic
   Adenosylcobalamin [periplasm] + ATP [cytosol] + H2O [cytosol] -> Adenosylcobalamin [cytosol] + ADP [cytosol] + H+ [cytosol] + phosphate [cytosol]

155. Release of B12 by SIMPle Diffusion, periplasmatic
   Adenosylcobalamin [cytosol] -> Adenosylcobalamin [periplasm]

156. 2-Oxoglutarate diffusion extracellular to periplasm
   2-Oxoglutarate [extracellular space] <-> 2-Oxoglutarate [periplasm]

157. 2-oxoglutarate reversible transport via symport, periplasmatic
   2-Oxoglutarate [periplasm] + H+ [periplasm] <-> 2-Oxoglutarate [cytosol] + H+ [cytosol]

158. L-alanyl-L-aspartate diffusion extracellular to periplasm
   L-alanyl-L-aspartate [extracellular space] <-> L-alanyl-L-aspartate [periplasm]

159. L-alanyl-L-aspartate transport via ABC system, periplasmatic
   L-alanyl-L-aspartate [periplasm] + ATP [cytosol] + H2O [cytosol] -> ADP [cytosol] + L-alanyl-L-aspartate [cytosol] + H+ [cytosol] + phosphate [cytosol]

160. L-alanyl-L-glutamine diffusion extracellular to periplasm
   L-alanyl-L-glutamine [extracellular space] <-> L-alanyl-L-glutamine [periplasm]

161. L-alanyl-L-glutamine transport via ABC system, periplasmatic
   L-alanyl-L-glutamine [periplasm] + ATP [cytosol] + H2O [cytosol] -> ADP [cytosol] + L-alanyl-L-glutamine [cytosol] + H+ [cytosol] + phosphate [cytosol]

162. L-alanyl-L-glutamate diffusion extracellular to periplasm
   L-alanyl-L-glutamate [extracellular space] <-> L-alanyl-L-glutamate [periplasm]

163. L-alanyl-L-glutamate transport via ABC system, periplasmatic
   L-alanyl-L-glutamate [periplasm] + ATP [cytosol] + H2O [cytosol] -> ADP [cytosol] + L-alanyl-L-glutamate [cytosol] + H+ [cytosol] + phosphate [cytosol]

164. L-alanylglycine diffusion extracellular to periplasm
   L-alanylglycine [extracellular space] <-> L-alanylglycine [periplasm]

165. L-alanylglycine transport via ABC system, periplasmatic
   L-alanylglycine [periplasm] + ATP [cytosol] + H2O [cytosol] -> ADP [cytosol] + L-alanylglycine [cytosol] + H+ [cytosol] + phosphate [cytosol]

166. L-alanyl-L-histidine diffusion extracellular to periplasm
   L-alanyl-L-histidine [extracellular space] <-> L-alanyl-L-histidine [periplasm]

167. L-alanyl-L-histidine transport via ABC system, periplasmatic
   L-alanyl-L-histidine [periplasm] + ATP [cytosol] + H2O [cytosol] -> ADP [cytosol] + L-alanyl-L-histidine [cytosol] + H+ [cytosol] + phosphate [cytosol]

168. L-alanyl-L-leucine diffusion extracellular to periplasm
   L-alanyl-L-leucine [extracellular space] <-> L-alanyl-L-leucine [periplasm]

169. L-alanyl-L-leucine transport via ABC system, periplasmatic
   L-alanyl-L-leucine [periplasm] + ATP [cytosol] + H2O [cytosol] -> ADP [cytosol] + L-alanyl-L-leucine [cytosol] + H+ [cytosol] + phosphate [cytosol]

170. L-alanyl-L-threonine diffusion extracellular to periplasm
   L-alanyl-L-threonine [extracellular space] <-> L-alanyl-L-threonine [periplasm]

171. L-alanyl-L-threonine transport via ABC system, periplasmatic
   L-alanyl-L-threonine [periplasm] + ATP [cytosol] + H2O [cytosol] -> ADP [cytosol] + L-alanyl-L-threonine [cytosol] + H+ [cytosol] + phosphate [cytosol]

172. D-alanine diffusion extracellular to periplasm
   D-alanine [extracellular space] <-> D-alanine [periplasm]

173. D-Alanine Transport via Proton Symport, periplasmatic
   D-alanine [periplasm] + H+ [periplasm] <-> D-alanine [cytosol] + H+ [cytosol]

174. L-alanine diffusion extracellular to periplasm
   L-alanine [extracellular space] <-> L-alanine [periplasm]

175. Transport of Alanine via Pat4, periplasmatic
   L-alanine [periplasm] <-> L-alanine [cytosol]

176. Allantoin diffusion extracellular to periplasm
   Allantoin [extracellular space] <-> Allantoin [periplasm]

177. Allatoin transport in via proton symport, periplasmatic
   Allantoin [periplasm] + H+ [periplasm] <-> Allantoin [cytosol] + H+ [cytosol]

178. 4-Hydroxyalprazolam Glucuronide diffusion extracellular to periplasm
   4-Hydroxyalprazolam Glucuronide [extracellular space] <-> 4-Hydroxyalprazolam Glucuronide [periplasm]

179. Glucuronate transport in via proton symport 4-Hydroxyalprazolam Glucuronide, periplasmatic
   4-Hydroxyalprazolam Glucuronide [periplasm] + H+ [periplasm] -> 4-Hydroxyalprazolam Glucuronide [cytosol] + H+ [cytosol]

180. beta-glucuronidase reaction product export 4-Hydroxyalprazolam, periplasmatic
   4-Hydroxyalprazolam [cytosol] -> 4-Hydroxyalprazolam [periplasm]

181. 4-Hydroxyalprazolam diffusion extracellular to periplasm
   4-Hydroxyalprazolam [extracellular space] <-> 4-Hydroxyalprazolam [periplasm]

182. Alpha-Hydroxyalprazolam Glucuronide diffusion extracellular to periplasm
   Alpha-Hydroxyalprazolam Glucuronide [extracellular space] <-> Alpha-Hydroxyalprazolam Glucuronide [periplasm]

183. Glucuronate transport in via proton symport Alpha-Hydroxyalprazolam Glucuronide, periplasmatic
   Alpha-Hydroxyalprazolam Glucuronide [periplasm] + H+ [periplasm] -> Alpha-Hydroxyalprazolam Glucuronide [cytosol] + H+ [cytosol]

184. beta-glucuronidase reaction product export Alpha-Hydroxyalprazolam, periplasmatic
   Alpha-Hydroxyalprazolam [cytosol] -> Alpha-Hydroxyalprazolam [periplasm]

185. Alpha-Hydroxyalprazolam diffusion extracellular to periplasm
   Alpha-Hydroxyalprazolam [extracellular space] <-> Alpha-Hydroxyalprazolam [periplasm]

186. Desmethylalfentanil Glucuronide (AM14 Glucuronide) diffusion extracellular to periplasm
   Desmethylalfentanil Glucuronide (AM14 Glucuronide) [extracellular space] <-> Desmethylalfentanil Glucuronide (AM14 Glucuronide) [periplasm]

187. Glucuronate transport in via proton symport Desmethylalfentanil Glucuronide (AM14 Glucuronide), periplasmatic
   Desmethylalfentanil Glucuronide (AM14 Glucuronide) [periplasm] + H+ [periplasm] -> Desmethylalfentanil Glucuronide (AM14 Glucuronide) [cytosol] + H+ [cytosol]

188. beta-glucuronidase reaction product export Desmethylalfentanil (AM14), periplasmatic
   Desmethylalfentanil (AM14) [cytosol] -> Desmethylalfentanil (AM14) [periplasm]

189. Desmethylalfentanil (AM14) diffusion extracellular to periplasm
   Desmethylalfentanil (AM14) [extracellular space] <-> Desmethylalfentanil (AM14) [periplasm]

190. beta-glucuronidase reaction product export AM1c (cyclosporine), periplasmatic
   AM1c (cyclosporine) [cytosol] -> AM1c (cyclosporine) [periplasm]

191. AM1c (cyclosporine) diffusion extracellular to periplasm
   AM1c (cyclosporine) [extracellular space] <-> AM1c (cyclosporine) [periplasm]

192. AM1c-glucuronide (cyclosporine) diffusion extracellular to periplasm
   AM1c-glucuronide (cyclosporine) [extracellular space] <-> AM1c-glucuronide (cyclosporine) [periplasm]

193. Glucuronate transport in via proton symport AM1c-glucuronide (cyclosporine), periplasmatic
   AM1c-glucuronide (cyclosporine) [periplasm] + H+ [periplasm] -> AM1c-glucuronide (cyclosporine) [cytosol] + H+ [cytosol]

194. N-(4-Hydroxyphenyl)Propanamide Glucuronide (AM5 Glucuronide) diffusion extracellular to periplasm
   N-(4-Hydroxyphenyl)Propanamide Glucuronide (AM5 Glucuronide) [extracellular space] <-> N-(4-Hydroxyphenyl)Propanamide Glucuronide (AM5 Glucuronide) [periplasm]